A KEGG organism pathway
Organism: Hydrogenobaculum sp. SN (Prokaryotes > Bacteria > Aquificota > Hydrogenobaculum)
Genes are placed on KEGG's reference pathway by orthology. The organism may not use every step.

[Reactions]
* L-Glutamate => L-Glutamyl 5-phosphate. ATP + L-Glutamate <=> ADP + L-Glutamyl 5-phosphate (R00239, EC 2.7.2.11). Catalysed by glutamate 5-kinase: HydSN_0461.
* L-Glutamyl 5-phosphate => L-Glutamate 5-semialdehyde. L-Glutamate 5-semialdehyde + Orthophosphate + NADP+ <=> L-Glutamyl 5-phosphate + NADPH + H+ (R03313, EC 1.2.1.41). Catalysed by glutamate-5-semialdehyde dehydrogenase: HydSN_0690.

The pathway described above: Carbapenem biosynthesis - Hydrogenobaculum sp. SN
KEGG pathway hys00332
Class: Metabolism > Biosynthesis of other secondary metabolites
